Threonine and Lysine Metabolism in an organism or community that the file does not name
Subsystem of SRR9206405.asm1 (Gibbons-Lab/2021_microbiome_course_data), a genome-scale metabolic model of an organism or community that the file does not name. It holds 16 reactions and 21 genes.
The model file names no subsystems; reactions are grouped by the subsystem or pathway that their identifiers have in BiGG, VMH, KEGG or MetaCyc, so a group may be only a fragment of its pathway.

1. Aspartate kinase (ASPK), EC 2.7.2.4
   L-Aspartate + ATP ⇌ 4-Phospho-L-aspartate + ADP  (cytosol)
   Genes: k141_36_29 or k141_36_58 or k141_51_33

2. Aspartate-semialdehyde dehydrogenase (ASAD), EC 1.2.1.11
   L-Aspartate 4-semialdehyde + NADP+ + Phosphate ⇌ 4-Phospho-L-aspartate + H+ + NADPH  (cytosol)
   Genes: k141_71_34

3. L-allo-threonine dehydrogenase (ATHRDHr), EC 1.1.1.381
   L-Allo-threonine + NADP+ ⇌ L-2-Amino-3-oxobutanoate + H+ + NADPH  (cytosol)
   Genes: k141_11_57

4. Homoserine dehydrogenase (NADPH) (HSDy), EC 1.1.1.3
   L-Homoserine + NADP+ ⇌ L-Aspartate 4-semialdehyde + H+ + NADPH  (cytosol)
   Genes: k141_36_29

5. Dihydrodipicolinate synthase (DHDPS)
   L-Aspartate 4-semialdehyde + Pyruvate → 2,3-Dihydrodipicolinate + 2 H2O + H+  (cytosol)
   Genes: k141_64_54

6. Dihydrodipicolinate reductase (NADPH) (DHDPRy), EC 1.3.1.26
   2,3-Dihydrodipicolinate + H+ + NADPH → NADP+ + 2,3,4,5-Tetrahydrodipicolinate  (cytosol)
   Genes: k141_35_35

7. Tetrahydrodipicolinate succinylase (THDPS), EC 2.3.1.117
   H2O + Succinyl-CoA + 2,3,4,5-Tetrahydrodipicolinate → CoA + N-Succinyl-2-L-amino-6-oxoheptanedioate  (cytosol)
   Genes: k141_53_29

8. Succinyldiaminopimelate transaminase (SDPTA), EC 2.6.1.17
   2-Oxoglutarate + N-Succinyl-LL-2,6-diaminoheptanedioate ⇌ L-Glutamate + N-Succinyl-2-L-amino-6-oxoheptanedioate  (cytosol)
   Genes: k141_36_42 or k141_3_11 or k141_44_206 or k141_65_20

9. Phospho-L-threonine phosphatase (periplasmic) (PTHRpp), EC 3.1.3
   H2O + L-Threonine O-3-phosphate → Phosphate + L-Threonine  (periplasm)
   Genes: k141_71_73

10. Succinyl-diaminopimelate desuccinylase (SDPDS), EC 3.5.1.18
   H2O + N-Succinyl-LL-2,6-diaminoheptanedioate → LL-2,6-Diaminoheptanedioate + Succinate  (cytosol)
   Genes: k141_14_47

11. Diaminopimelate epimerase (DAPE), EC 5.1.1.7
   LL-2,6-Diaminoheptanedioate ⇌ Meso-2,6-Diaminoheptanedioate  (cytosol)
   Genes: k141_53_2

12. Diaminopimelate decarboxylase (DAPDC), EC 4.1.1.20
   Meso-2,6-Diaminoheptanedioate + H+ → CO2 + L-Lysine  (cytosol)
   Genes: k141_51_32

13. Lysine decarboxylase (LYSDC), EC 4.1.1.18
   H+ + L-Lysine → 1,5-Diaminopentane + CO2  (cytosol)
   Genes: k141_8_96

14. L-allo-Threonine Aldolase (THRA2)
   L-Allo-threonine → Acetaldehyde + Glycine  (cytosol)
   Genes: k141_44_162 or k141_75_45

15. Threonine synthase (THRS), EC 4.2.3.1
   H2O + O-Phospho-L-homoserine → Phosphate + L-Threonine  (cytosol)
   Genes: k141_36_27

16. Threonine aldolase (THRA), EC 4.1.2.48, 4.1.2.5
   L-Threonine → Acetaldehyde + Glycine  (cytosol)
   Genes: k141_42_19 or k141_44_162 or k141_75_45

Genes: k141_71_34, k141_36_29, k141_36_58, k141_51_33, k141_11_57, k141_51_32, k141_53_2, k141_35_35, k141_64_54, k141_8_96, k141_71_73, k141_14_47, k141_36_42, k141_3_11, k141_44_206, k141_65_20, k141_53_29, k141_42_19, k141_44_162, k141_75_45, k141_36_27